Organism: Homo sapiens
Category: Metabolic

## Description
A triglyceride (TG, triacylglycerol, TAG, or triacylglyceride) is an ester derived from glycerol and three fatty acids. Triglycerides are the main constituents of body fat in humans and other animals, as well as vegetable fat. They are also present in the blood to enable the bidirectional transference of adipose fat and blood glucose from the liver, and are a major component of human skin oils. (Wikipedia) De novo biosynthesis of triglycerides is also known as the phosphatidic acid pathway, and it is mainly associated with the liver and adipose tissue. All membrane-localized enzymes are coloured dark green in the image. First, dihydroxyacetone phosphate (or glycerone phosphate) from glycolysis is used by the cytosolic enzyme glycerol-3-phosphate dehydrogenase [NAD(+)] to synthesize sn-glycerol 3-phosphate. Second, the mitochondrial outer membrane enzyme glycerol-3-phosphate acyltransferase esterifies an acyl-group to the sn-1 position of sn-glycerol 3-phosphate to form 1-acyl-sn-glycerol 3-phosphate (lysophosphatidic acid or LPA). The next three steps are localized to the endoplasmic reticulum membrane. The enzyme 1-acyl-sn-glycerol-3-phosphate acyltransferase converts LPA into phosphatidic acid (1,2-diacyl-sn-glycerol 3-phosphate) by esterifying an acyl-group to the sn-2 position of the glycerol backbone. Next, magnesium-dependent phosphatidate phosphatase catalyzes the conversion of phosphatidic acid into diacylglycerol. Last, the enzyme diacylglycerol O-acyltransferase synthesizes triacylglycerol from diacylglycerol and a fatty acyl-CoA.

## Steps
1. NADH + Dihydroxyacetone phosphate + Hydrogen Ion => NAD + Glycerol 3-phosphate; catalyst: Glycerol-3-phosphate dehydrogenase [NAD(+)], cytoplasmic (GPD1)
2. Osbondoyl-CoA + Glycerol 3-phosphate => Coenzyme A + LPA(22:5(4Z,7Z,10Z,13Z,16Z)/0:0); catalyst: Glycerol-3-phosphate acyltransferase 1, mitochondrial (GPAM)
3. LPA(22:5(4Z,7Z,10Z,13Z,16Z)/0:0) + Palmitoleyl-CoA => Coenzyme A + PA(22:5(4Z,7Z,10Z,13Z,16Z)/16:1(9Z)); catalyst: 1-acyl-sn-glycerol-3-phosphate acyltransferase alpha (AGPAT1)
4. Water + PA(22:5(4Z,7Z,10Z,13Z,16Z)/16:1(9Z)) => DG(22:5(4Z,7Z,10Z,13Z,16Z)/16:1(9Z)/0:0) + Phosphate; catalyst: Phosphatidate phosphatase LPIN1 (LPIN1)
5. DG(22:5(4Z,7Z,10Z,13Z,16Z)/16:1(9Z)/0:0) + Stearidonoyl-CoA => Coenzyme A + TG(22:5(4Z,7Z,10Z,13Z,16Z)/16:1(9Z)/18:4(6Z,9Z,12Z,15Z)); catalyst: Diacylglycerol O-acyltransferase 1 (DGAT1)

## Linked pathways
Glycolysis via Dihydroxyacetone phosphate

## Proteins
Glycerol-3-phosphate acyltransferase 1, mitochondrial (GPAM, Q9HCL2); Glycerol-3-phosphate dehydrogenase [NAD(+)], cytoplasmic (GPD1, P21695); 1-acyl-sn-glycerol-3-phosphate acyltransferase alpha (AGPAT1, Q99943); Diacylglycerol O-acyltransferase 1 (DGAT1, O75907); Phosphatidate phosphatase LPIN1 (LPIN1, Q14693)

## Metabolites
Coenzyme A; DG(22:5(4Z,7Z,10Z,13Z,16Z)/16:1(9Z)/0:0); Dihydroxyacetone phosphate; Glycerol 3-phosphate; Hydrogen Ion; LPA(22:5(4Z,7Z,10Z,13Z,16Z)/0:0); NAD; NADH; Osbondoyl-CoA; PA(22:5(4Z,7Z,10Z,13Z,16Z)/16:1(9Z)); Palmitoleyl-CoA; Phosphate; Stearidonoyl-CoA; TG(22:5(4Z,7Z,10Z,13Z,16Z)/16:1(9Z)/18:4(6Z,9Z,12Z,15Z)); Water

## References
PMID 18238778, PMID 21873652, PMID 16214399, PMID 8944226, PMID 24549054, PMID 7772607, PMID 14702039, PMID 17974005

Pathway: De Novo Triacylglycerol Biosynthesis TG(22:5(4Z,7Z,10Z,13Z,16Z)/16:1(9Z)/18:4(6Z,9Z,12Z,15Z)) (SMP0025494, PW026369)